De Novo Triacylglycerol Biosynthesis TG(14:1(9Z)/18:3(6Z,9Z,12Z)/18:3(9Z,12Z,15Z)) (SMP0064534, PW065544)

Organism: Mus musculus
Category: Metabolic

Summary:
A triglyceride (TG, triacylglycerol, TAG, or triacylglyceride) is an ester derived from glycerol and three fatty acids. Triglycerides are the main constituents of body fat in humans and other animals, as well as vegetable fat. They are also present in the blood to enable the bidirectional transference of adipose fat and blood glucose from the liver, and are a major component of human skin oils (Wikipedia). De novo biosynthesis of triglycerides is also known as the phosphatidic acid pathway, and it is mainly associated with the liver and adipose tissue. All membrane-localized enzymes are coloured dark green in the image. First, dihydroxyacetone phosphate (or glycerone phosphate) from glycolysis is used by the cytosolic enzyme glycerol-3-phosphate dehydrogenase [NAD(+)] to synthesize sn-glycerol 3-phosphate. Second, the mitochondrial outer membrane enzyme glycerol-3-phosphate acyltransferase esterifies an acyl-group to the sn-1 position of sn-glycerol 3-phosphate to form 1-acyl-sn-glycerol 3-phosphate (lysophosphatidic acid or LPA). The next three steps are localized to the endoplasmic reticulum membrane. The enzyme 1-acyl-sn-glycerol-3-phosphate acyltransferase converts LPA into phosphatidic acid (1,2-diacyl-sn-glycerol 3-phosphate) by esterifying an acyl-group to the sn-2 position of the glycerol backbone. Next, magnesium-dependent phosphatidate phosphatase catalyzes the conversion of phosphatidic acid into diacylglycerol. Last, the enzyme diacylglycerol O-acyltransferase synthesizes triacylglycerol from diacylglycerol and a fatty acyl-CoA.

Reactions and transport:
1. NADH + Dihydroxyacetone phosphate + Hydrogen Ion => NAD + Glycerol 3-phosphate; enzyme: Glycerol-3-phosphate dehydrogenase [NAD(+)], cytoplasmic (Gpd1)
2. Myristoleoyl-CoA + Glycerol 3-phosphate => Coenzyme A + LPA(14:1(9Z)/0:0); enzyme: Glycerol-3-phosphate acyltransferase 1, mitochondrial (Gpam)
3. Transport: LPA(14:1(9Z)/0:0) [Mitochondrial Outer Membrane] => LPA(14:1(9Z)/0:0) [Endoplasmic Reticulum Membrane]
4. gamma-Linolenoyl-CoA + LPA(14:1(9Z)/0:0) => Coenzyme A + PA(14:1(9Z)/18:3(6Z,9Z,12Z)); enzyme: 1-acyl-sn-glycerol-3-phosphate acyltransferase beta (Agpat2)
5. Water + PA(14:1(9Z)/18:3(6Z,9Z,12Z)) => DG(14:1(9Z)/18:3(6Z,9Z,12Z)/0:0) + Phosphate; enzyme: Phosphatidate phosphatase LPIN1 (Lpin1)
6. DG(14:1(9Z)/18:3(6Z,9Z,12Z)/0:0) + alpha-Linolenoyl-CoA => Coenzyme A + TG(14:1(9Z)/18:3(6Z,9Z,12Z)/18:3(9Z,12Z,15Z)); enzyme: Diacylglycerol O-acyltransferase 1 (Dgat1)

Linked pathways:
Glycolysis via Dihydroxyacetone phosphate

Proteins:
Diacylglycerol O-acyltransferase 1 (Dgat1, Q9Z2A7); Glycerol-3-phosphate acyltransferase 1, mitochondrial (Gpam, Q61586); Phosphatidate phosphatase LPIN1 (Lpin1, Q91ZP3); 1-acyl-sn-glycerol-3-phosphate acyltransferase beta (Agpat2, Q8K3K7); Glycerol-3-phosphate dehydrogenase [NAD(+)], cytoplasmic (Gpd1, P13707)

Metabolites:
Coenzyme A; DG(14:1(9Z)/18:3(6Z,9Z,12Z)/0:0); Dihydroxyacetone phosphate; Glycerol 3-phosphate; Hydrogen Ion; LPA(14:1(9Z)/0:0); Myristoleoyl-CoA; NAD; NADH; PA(14:1(9Z)/18:3(6Z,9Z,12Z)); Phosphate; TG(14:1(9Z)/18:3(6Z,9Z,12Z)/18:3(9Z,12Z,15Z)); Water; alpha-Linolenoyl-CoA; gamma-Linolenoyl-CoA